Coenzyme B12 biosynthesis in Corynebacterium glutamicum ATCC 13032
Subsystem of Corynebacterium_glutamicum_ATCC_13032_SEED_model (yw595/SEED), a genome-scale metabolic model of Corynebacterium glutamicum ATCC 13032. It holds 11 reactions and 7 genes.

1. ATP:cobinamide Cobeta-adenosyltransferase (rxn05029), EC 2.5.1.17
   ATP + Cobinamide <-> Triphosphate + Adenosyl cobinamide  (cytosol)
   Genes: peg.1401

2. ATP:cob(I)yrinic acid-a,c-diamide Cobeta-adenosyltransferase (rxn03535), EC 2.5.1.17
   ATP + Cob(I)yrinate diamide <-> Triphosphate + Adenosyl cobyrinate diamide  (cytosol)
   Genes: peg.1401

3. cob(I)alamin adenosyltransferase (rxn08194), EC 2.5.1.17
   ATP + Cbl <-> Calomide + Triphosphate  (cytosol)
   Genes: peg.1401

4. Adenosyl cobinamide kinase (rxn03536), EC 2.7.1.156
   ATP + Adenosyl cobinamide <-> ADP + H+ + Adenosyl cobinamide phosphate  (cytosol)
   Genes: peg.2051

5. rxn04413, EC 2.7.1.156
   GTP + Adenosyl cobinamide <-> GDP + H+ + Adenosyl cobinamide phosphate  (cytosol)
   Genes: peg.2051

6. S-Adenosyl-L-methionine:1-precorrin-6Y C5,15-methyltransferase (rxn03491), EC 2.1.1.132
   2 S-Adenosyl-L-methionine + Precorrin 6B <-> CO2 + 2 S-Adenosyl-homocysteine + 2 H+ + Precorrin 8  (cytosol)
   Genes: peg.1789

7. rxn07588, EC 2.1.1.-, 2.1.1.132
   S-Adenosyl-L-methionine + Cobalt-precorrin 6B <-> S-Adenosyl-homocysteine + H+ + Cobalt-precorrin 7  (cytosol)
   Genes: peg.1789

8. rxn07589, EC 2.1.1.196
   S-Adenosyl-L-methionine + Cobalt-precorrin 7 <-> CO2 + S-Adenosyl-homocysteine + Cobalt-precorrin 8  (cytosol)
   Genes: peg.1789

9. Precorrin 3A + Oxygen <=> Precorrin 3B (rxn11545)
   0.5 O2 + Precorrin 3A <-> Precorrin 3B  (cytosol)
   Genes: peg.1906

10. S-Adenosyl-L-methionine:uroporphyrin-III C-methyltransferase (rxn02774), EC 1.3.1.76
   NAD + Precorrin 2 <-> NADH + H+ + Sirohydrochlorin  (cytosol)
   Genes: (peg.1484) or (peg.462)

11. sirohydrochlorin cobalt-lyase (rxn04045), EC 4.99.1.3
   2 H+ + Co2+ + Sirohydrochlorin <-> Cobalt-precorrin 2  (cytosol)
   Genes: peg.1895

Genes: peg.1401, peg.2051, peg.1789, peg.1906, peg.1895, peg.1484, peg.462